One subsystem of output (mishakula-group/BioEMMA_article), a genome-scale metabolic model of an organism or community that the file does not name: 3 reactions and 15 genes.

- Succinyl-CoA + Meglutol <=> Succinate + HMG-CoA in the cytosol. succinyl-CoA:3-hydroxy-3-methylglutarate CoA-transferase (EC 2.8.3.13), encoded by BJKHBEAE_00933.
- 2-Oxoglutarate + 5-Aminopentanoate <=> L-Glutamate + 5-Oxopentanoate in the cytosol. 5-Aminopentanoate:2-oxoglutarate aminotransferase (EC 2.6.1.48), encoded by BJKHBEAE_00240 or BJKHBEAE_00716 or BJKHBEAE_01881 or BJKHBEAE_02747 or BJKHBEAE_02898.
- H2O + NAD + 5-Oxopentanoate <=> 2 H+ + NADH + Glutarate in the cytosol. glutarate-semialdehyde:NAD+ oxidoreductase (EC 1.2.1.20), encoded by BJKHBEAE_00242 or BJKHBEAE_00715 or BJKHBEAE_02900 or BJKHBEAE_02964 or BJKHBEAE_03328 or BJKHBEAE_03393 or BJKHBEAE_03969 or BJKHBEAE_04001 or BJKHBEAE_04169.

Subsystem: L-lysine degradation IV